One subsystem of KBase model GCF_000017145.1, a genome-scale metabolic model of Sinorhizobium medicae WSM419: 25 reactions and 34 genes.
The model file names no subsystems; reactions are grouped by the subsystem or pathway that their identifiers have in BiGG, VMH, KEGG or MetaCyc, so a group may be only a fragment of its pathway.

1. Propanoyl-CoA:carbon-dioxide ligase (ADP-forming), EC 6.4.1.3
   ATP + Propionyl-CoA + H2CO3 -> ADP + Phosphate + H+ + D-methylmalonyl-CoA  (cytosol)
   Genes: Smed_4238 or Smed_4239

2. Methylmalonyl-CoA epimerase, EC 5.1.99.1
   L-methylmalonyl-CoA <-> D-methylmalonyl-CoA  (cytosol)
   Genes: Smed_0906

3. (2S,3S)-3-hydroxy-2-methylbutanoyl-CoA:NAD+ oxidoreductase, EC 1.1.1.178, 1.1.1.35
   NAD + 2-methyl-3-hydroxy-butyryl-CoA <-> NADH + H+ + 2-Methylacetoacetyl-CoA  (cytosol)
   Genes: Smed_0144 and Smed_5097 and Smed_2174

4. acetyl-CoA:propanoyl-CoA 2-C-acetyltransferase, EC 2.3.1.16, 2.3.1.9
   Acetyl-CoA + Propionyl-CoA <-> CoA + 2-Methylacetoacetyl-CoA  (cytosol)
   Genes: Smed_0145 and Smed_5096 and Smed_0499

5. 2-methylpropanoyl-CoA:enzyme N6-(dihydrolipoyl)lysine S-(2-methylpropanoyl)transferase, EC 2.3.1.168
   Dihydrolipoamide + Isobutyryl-CoA <-> CoA + S-(2-Methylpropionyl)-dihydrolipoamide  (cytosol)
   Genes: Smed_2828 and Smed_5488 and Smed_4111

6. rxn07431, EC 1.2.4.4
   Lipoamide + 2-Methyl-1-hydroxypropyl-TPP <-> TPP + S-(2-Methylpropionyl)-dihydrolipoamide  (cytosol)
   Genes: Smed_2827 and Smed_2826 and Smed_4110

7. rxn07434, EC 1.2.4.4
   TPP + H+ + 3MOP -> CO2 + 2-Methyl-1-hydroxybutyl-TPP  (cytosol)
   Genes: Smed_2827 and Smed_2826 and Smed_4110

8. rxn07435, EC 1.2.4.4
   Lipoamide + 2-Methyl-1-hydroxybutyl-TPP <-> TPP + S-(2-Methylbutanoyl)-dihydrolipoamide-E  (cytosol)
   Genes: Smed_4110 and Smed_2827 and Smed_2826

9. rxn07433, EC 1.2.4.4
   Lipoamide + 3-Methyl-1-hydroxybutyl-TPP <-> TPP + S-(3-Methylbutanoyl)-dihydrolipoamide-E  (cytosol)
   Genes: Smed_2827 and Smed_2826 and Smed_4110

10. rxn07430, EC 1.2.4.4
   TPP + H+ + 3-Methyl-2-oxobutanoate -> CO2 + 2-Methyl-1-hydroxypropyl-TPP  (cytosol)
   Genes: Smed_4110 and Smed_2827 and Smed_2826

11. rxn07432, EC 1.2.4.4
   TPP + H+ + 4MOP <-> CO2 + 3-Methyl-1-hydroxybutyl-TPP  (cytosol)
   Genes: Smed_2827 and Smed_2826 and Smed_4110

12. 3-methylbutanoyl-CoA:enzyme N6-(dihydrolipoyl)lysine S-(3-methylbutanoyl)transferase, EC 2.3.1.168
   Dihydrolipoamide + Isovaleryl-CoA <-> CoA + S-(3-Methylbutanoyl)-dihydrolipoamide-E  (cytosol)
   Genes: Smed_2828 and Smed_5488 and Smed_4111

13. (S)-2-methylbutanoyl-CoA:enzyme N6-(dihydrolipoyl)lysine S-(2-methylbutanoyl)transferase, EC 2.3.1.168
   Dihydrolipoamide + 2-Methylbutyryl-CoA <-> CoA + S-(2-Methylbutanoyl)-dihydrolipoamide-E  (cytosol)
   Genes: Smed_2828 and Smed_5488 and Smed_4111

14. (S)-3-Hydroxy-3-methylglutaryl-CoA hydro-lyase (trans-3-methylglutaconyl-CoA-forming), EC 4.2.1.18
   HMG-CoA <-> H2O + 3-Methylglutaconyl-CoA  (cytosol)
   Genes: Smed_4537

15. 3-Methylcrotonoyl-CoA:carbon-dioxide ligase (ADP-forming), EC 6.4.1.4
   ATP + H2CO3 + Dimethylacryloyl-CoA <-> ADP + Phosphate + H+ + 3-Methylglutaconyl-CoA  (cytosol)
   Genes: Smed_4535 or Smed_4533

16. L-Isoleucine:2-oxoglutarate aminotransferase, EC 2.6.1.42
   2-Oxoglutarate + L-Isoleucine <-> L-Glutamate + 3MOP  (cytosol)
   Genes: Smed_0585 and Smed_4101 and Smed_3425

17. L-Valine:2-oxoglutarate aminotransferase, EC 2.6.1.42, 2.6.1.6
   2-Oxoglutarate + L-Valine <-> L-Glutamate + 3-Methyl-2-oxobutanoate  (cytosol)
   Genes: Smed_0585 and Smed_4101 and Smed_3425

18. L-Leucine:2-oxoglutarate aminotransferase, EC 2.6.1.42, 2.6.1.6, 2.6.1.67
   2-Oxoglutarate + L-Leucine <-> L-Glutamate + 4MOP  (cytosol)
   Genes: Smed_0585 and Smed_4101 and Smed_3425

19. (S)-3-Hydroxyisobutyryl-CoA hydro-lyase, EC 4.2.1.17
   H2O + Methacrylyl-CoA <-> (S)-3-Hydroxyisobutyryl-CoA  (cytosol)
   Genes: Smed_3574 or (Smed_2206 and Smed_5535 and Smed_5746 and Smed_2174 and Smed_0488 and Smed_0864)

20. (S)-3-Hydroxyisobutyryl-CoA hydrolase, EC 3.1.2.4
   H2O + (S)-3-Hydroxyisobutyryl-CoA -> CoA + H+ + 3-Hydroxyisobutyrate  (cytosol)
   Genes: Smed_4242

21. (2S,3S)-3-Hydroxy-2-methylbutanoyl-CoA hydro-liase, EC 4.2.1.17
   2-methyl-3-hydroxy-butyryl-CoA <-> H2O + Tiglyl-CoA  (cytosol)
   Genes: (Smed_2206 and Smed_2174 and Smed_5746 and Smed_5535 and Smed_0488 and Smed_0864) or Smed_0144

22. Branched-chain acyl-CoA dehydrogenase, EC 1.3.99.12
   FADH2 + Tiglyl-CoA -> FAD + H+ + 2-Methylbutyryl-CoA  (cytosol)
   Genes: Smed_4241

23. 3-Methylbutanoyl-CoA:(acceptor) 2,3-oxidoreductase, EC 1.3.8.4, 1.3.99.10, 1.3.99.3
   FADH2 + Dimethylacryloyl-CoA -> FAD + H+ + Isovaleryl-CoA  (cytosol)
   Genes: Smed_4532

24. L-Alanine:3-oxopropanoate aminotransferase, EC 2.6.1.18
   L-Alanine + 3-Oxo-2-methylpropanoate <-> Pyruvate + L-3-Amino-isobutyrate  (cytosol)
   Genes: Smed_2317 and Smed_3162

25. (R)-Methylmalonyl-CoA CoA-carbonylmutase, EC 5.4.99.2
   L-methylmalonyl-CoA <-> Succinyl-CoA  (cytosol)
   Genes: Smed_5086 and Smed_4237

Genes: Smed_2827, Smed_2826, Smed_4110, Smed_4242, Smed_4241, Smed_4238, Smed_4239, Smed_0144, Smed_5097, Smed_2174, Smed_2828, Smed_5488, Smed_4111, Smed_4537, Smed_0585, Smed_4101, Smed_3425, Smed_3574, Smed_2206, Smed_5535, Smed_5746, Smed_0488, Smed_0864, Smed_0906, Smed_4532, Smed_2317, Smed_3162, Smed_5086, Smed_4237, Smed_4535, Smed_4533, Smed_0145, Smed_5096, Smed_0499

Subsystem: Valine, leucine and isoleucine degradation